L_lactis_3A (DriesClose/Validation-PaRMMoSaHN): threo-tetrahydrobiopterin biosynthesis
Organism: an organism or community that the file does not name
5 reactions and 1 gene.

1. GTP 7,8-8,9-dihydrolase (rxn00299_c0), EC 3.5.4.16
   H2O + GTP -> 2 H+ + Formate + 7,8-Dihydroneopterin 3'-triphosphate  (cytosol)
   Genes: EABAIN_06155

2. formamidopyrimidine nucleoside triphosphate amidohydrolase (rxn03419_c0), EC 3.5.4.16
   H2O + Formamidopyrimidine nucleoside triphosphate <-> H+ + Formate + 2,5-Diaminopyrimidine nucleoside triphosphate  (cytosol)
   Genes: EABAIN_06155

3. 2,5-Diaminopyrimidine nucleoside triphosphate mutase (rxn03421_c0), EC 3.5.4.16
   2,5-Diaminopyrimidine nucleoside triphosphate <-> 2,5-Diamino-6-(5'-triphosphoryl-3',4'-trihydroxy-2'-oxopentyl)- amino-4-oxopyrimidine  (cytosol)
   Genes: EABAIN_06155

4. 2-Amino-4-hydroxy-6-(erythro-1,2,3-trihydroxypropyl) dihydropteridine triphosphate hydrolase (rxn03174_c0), EC 3.5.4.16
   2,5-Diamino-6-(5'-triphosphoryl-3',4'-trihydroxy-2'-oxopentyl)- amino-4-oxopyrimidine -> H2O + 7,8-Dihydroneopterin 3'-triphosphate  (cytosol)
   Genes: EABAIN_06155

5. GTP 8,9-hydrolase (rxn00302_c0), EC 3.5.4.16
   H2O + GTP -> H+ + Formamidopyrimidine nucleoside triphosphate  (cytosol)
   Genes: EABAIN_06155